Fructose and mannose metabolism in an organism or community that the file does not name
Subsystem of TBhypo3180_SEED_model (celawson87/reverseEcology), a genome-scale metabolic model of an organism or community that the file does not name. It holds 3 reactions and 4 genes.
The model file names no subsystems; reactions are grouped by the subsystem or pathway that their identifiers have in BiGG, VMH, KEGG or MetaCyc, so a group may be only a fragment of its pathway.

1. D-Mannose 6-phosphate 1,6-phosphomutase, EC 5.4.2.8
   D-mannose-6-phosphate <=> D-Mannose1-phosphate  (cytosol_0)
   Genes: TBhypo3180_CDS_765 or TBhypo3180_CDS_891

2. GDP:D-mannose-1-phosphate guanylyltransferase, EC 2.7.7.22
   D-Mannose1-phosphate + GDP <=> H+ + Phosphate + GDP-mannose  (cytosol_0)
   Genes: TBhypo3180_CDS_1161

3. GDPmannose 4,6-hydro-lyase, EC 4.2.1.47
   GDP-mannose => H2O + GDP-4-dehydro-D-rhamnose  (cytosol_0)
   Genes: TBhypo3180_CDS_1082

Genes: TBhypo3180_CDS_1161, TBhypo3180_CDS_1082, TBhypo3180_CDS_765, TBhypo3180_CDS_891